Xylene degradation - Streptomyces sp. CCM_MD2014
KEGG pathway strd00622
Organism: Streptomyces sp. CCM_MD2014 (Prokaryotes > Bacteria > Actinomycetota > Streptomyces)
Derived from the reference map by orthology, which does not show that the pathway is active here.
Class: Metabolism > Xenobiotics biodegradation and metabolism

Xylene degradation, xylene => methylbenzoate (module M00537, partly present):
Step 1: p-Xylene => 4-Methylbenzyl alcohol. Reaction R05288. No gene is listed for this step.
Step 2: 4-Methylbenzyl alcohol => p-Tolualdehyde. 4-Methylbenzyl alcohol + NAD+ <=> p-Tolualdehyde + NADH + H+ (R05282, EC 1.1.1.90). Catalysed by aryl-alcohol dehydrogenase: NI25_06185.
Step 3: p-Tolualdehyde => Toluate. p-Tolualdehyde + NADP+ + H2O <=> Toluate + NADPH + H+ (R05289, EC 1.2.1.28). Catalysed by benzaldehyde dehydrogenase (NAD): NI25_35465.
Step 4: New starting compound: o-Xylene => 2-Methylbenzyl alcohol. Reaction R05442. No gene is listed for this step.
Step 5: 2-Methylbenzyl alcohol => 2-Methylbenzaldehyde. 2-Methylbenzyl alcohol + NAD+ <=> 2-Methylbenzaldehyde + NADH + H+ (R05348, EC 1.1.1.90). Catalysed by aryl-alcohol dehydrogenase: NI25_06185.
Step 6: 2-Methylbenzaldehyde => o-Toluate. 2-Methylbenzaldehyde + NADP+ + H2O <=> o-Toluate + NADPH + H+ (R05663, EC 1.2.1.28). Catalysed by benzaldehyde dehydrogenase (NAD): NI25_35465.
Step 7: New starting compound: m-Xylene => 3-Methylbenzyl alcohol. Reaction R05443. No gene is listed for this step.
Step 8: 3-Methylbenzyl alcohol => 3-Methylbenzaldehyde. 3-Methylbenzyl alcohol + NAD+ <=> 3-Methylbenzaldehyde + NADH + H+ (R05347, EC 1.1.1.90). Catalysed by aryl-alcohol dehydrogenase: NI25_06185.
Step 9: 3-Methylbenzaldehyde => m-Methylbenzoate. 3-Methylbenzaldehyde + NADP+ + H2O <=> m-Methylbenzoate + NADPH + H+ (R05664, EC 1.2.1.28). Catalysed by benzaldehyde dehydrogenase (NAD): NI25_35465.

Further reactions:
  2-Hydroxy-5-methyl-cis,cis-muconate <=> 2-Oxo-5-methyl-cis-muconate (R05389, EC 5.3.2.6). Catalysed by 4-oxalocrotonate tautomerase: NI25_15495.
